Arginine and proline metabolism in Staphylococcus epidermidis VCU081
Subsystem of AGORA2 Staphylococcus epidermidis VCU081, a genome-scale metabolic model of Staphylococcus epidermidis VCU081, version 2.01. It holds 34 reactions and 50 genes.

1. 1-Pyrroline-4-hydroxy-2-carboxylate aminohydrolase (decyclizing), EC 3.5.4.22
   1-Pyrroline-4-hydroxy-2-carboxylate + H2O + H+ ⇌ 2,5-Dioxopentanoate + Ammonium  (cytosol)
   Genes: SEVCU081_RS08600

2. 5-deoxyadenosine nuclosidase
   5-Deoxyadenosine + H2O → 5-deoxyribose + Adenine  (cytosol)

3. acetylornithine transaminase, EC 2.6.1.11
   N(2)-acetyl-L-ornithine + 2-Oxoglutarate ⇌ 2-acetamido-5-oxopentanoate + L-glutamate  (cytosol)
   Genes: 904326.3.993_7.peg

4. ornithine transacetylase, EC 2.3.1.35
   N(2)-acetyl-L-ornithine + L-glutamate ⇌ N-acetyl-L-glutamate(2-) + Ornithine  (cytosol)
   Genes: 904326.3.1223_17.peg or 904326.3.1629_17.peg or 904326.3.2024_17.peg

5. acetylglutamate kinase, EC 2.7.2.8
   N-acetyl-L-glutamate(2-) + ATP → N-acetyl-L-gamma-glutamyl phosphate(3-) + ADP  (cytosol)
   Genes: 904326.3.992_19_1.peg

6. L-Arginine:glycine amidinotransferase
   4-Aminobutanoate + L-arginine ⇌ 4-Guanidinobutanoate + Ornithine  (cytosol)
   Genes: SEVCU081_RS08565 or EQW00_RS05455 [WP_001830731.1]

7. Adenosylmethionine Decarboxylase, EC 4.1.1.50
   S-Adenosyl-L-methionine + H+ → S-Adenosylmethioninamine + CO2  (cytosol)

8. allophanate hydrolase, EC 3.5.1.54
   Allophanate + H2O + 3 H+ → 2 CO2 + 2 Ammonium  (cytosol)
   Genes: (EQW00_RS10180 [WP_001830356.1] or EQW00_RS10175 [WP_001830359.1] or EQW00_RS06230 [WP_001832780.1] or pxpB [WP_001831296.1]) or ((SEVCU081_RS06785 or SEVCU081_RS03070) and (SEVCU081_RS03065 or SEVCU081_RS06790))

9. amidase, EC 3.5.1.4
   4-Guanidinobutanamide + H2O → 4-Guanidinobutanoate + Ammonium  (cytosol)
   Genes: SEVCU081_RS08080

10. amidase, EC 3.5.1.4
   H2O + 2-Phenylacetamide → Ammonium + phenylacetate  (cytosol)
   Genes: SEVCU081_RS08080

11. amidase, EC 3.5.1.4
   Acetamide + H2O → Acetate + Ammonium  (cytosol)
   Genes: SEVCU081_RS08080

12. amidase, EC 3.5.1.4
   Acrylamide + H2O → acrylate + Ammonium  (cytosol)
   Genes: SEVCU081_RS08080

13. Arginine deiminase, EC 3.5.3.6
   L-arginine + H2O → L-citrulline + Ammonium  (cytosol)
   Genes: (WP_001831882.1 or SEVCU081_RS04855) or (SEVCU081_RS04855 or WP_001831882.1)

14. arginine decarboxylase, EC 4.1.1.19
   L-arginine + H+ → agmatinium(2+) + CO2  (cytosol)
   Genes: SEVCU081_RS04630

15. ATP:agmatine N4-phosphotransferase
   agmatinium(2+) + ATP ⇌ ADP + 2 H+ + N4-Phosphoagmatine  (cytosol)
   Genes: SEVCU081_RS05735

16. Carbamate kinase, EC 2.7.2.2
   ATP + CO2 + Ammonium ⇌ ADP + Carbamoyl phosphate + 2 H+  (cytosol)
   Genes: arcC [WP_001830533.1] or SEVCU081_RS02930

17. N-acetylornithine carbamoyltransferase, EC 2.1.3.9
   N(2)-acetyl-L-ornithine + Carbamoyl phosphate → N-Acetyl-L-citrulline + phosphate  (cytosol)
   Genes: tkt [WP_001831061.1] or SEVCU081_RS08945

18. Creatinine iminohydrolase
   creatinine + H2O + H+ ⇌ N-Methylhydantoin + Ammonium  (cytosol)
   Genes: SEVCU081_RS08610

19. L-Erythro-4-Hydroxyglutamate:2-Oxoglutarate Aminotransferase, EC 2.6.1.1
   2-Oxoglutarate + erythro-4-hydroxy-L-glutamate(1-) → 4-hydroxy-2-oxoglutarate(2-) + L-glutamate  (cytosol)
   Genes: SEVCU081_RS08110

20. gamma-glutamyl-gamma aminobutyric acid dehydrogenase, EC 1.2.1.-
   gamma-glutamyl-gamma-butyraldehyde + H2O + NADP+ ⇌ gamma-glutamyl-gamma aminobutyric acid + 2 H+ + NADPH  (cytosol)
   Genes: SEVCU081_RS09450 or WP_002439689.1

21. Gamma-glutamyl-gamma aminobutyric acid dehydrogenase, NAD, EC 1.2.1.-
   gamma-glutamyl-gamma-butyraldehyde + H2O + NAD+ ⇌ gamma-glutamyl-gamma aminobutyric acid + 2 H+ + NADH  (cytosol)
   Genes: SEVCU081_RS09450 or WP_002439689.1

22. methylthioadenosine nucleosidase, EC 3.2.2.16
   5-Methylthioadenosine + H2O → 5-Methylthio-D-ribose + Adenine  (cytosol)
   Genes: SEVCU081_RS03095 and SEVCU081_RS03095

23. Nitric Oxide Synthase (Intermediate Forming), EC 1.14.13.39
   L-arginine + H+ + NADPH + O2 → H2O + NADP+ + N-(omega)-Hydroxyarginine  (cytosol)
   Genes: SEVCU081_RS08245

24. N-(omega)-Hydroxyarginine,NADPH:oxygen oxidoreductase (nitric-oxide-forming), EC 1.14.13.165
   NADPH + 2 N-(omega)-Hydroxyarginine + 2 O2 → 2 L-citrulline + 2 H2O + H+ + NADP+ + 2 Nitric oxide  (cytosol)
   Genes: SEVCU081_RS08245

25. L-ProlineNADP+ 5-oxidoreductase, EC 1.5.1.2
   NADP+ + L-proline ⇌ 1-Pyrroline-5-carboxylate + 2 H+ + NADPH  (cytosol)
   Genes: SEVCU081_RS06105 or proC [WP_001831307.1]

26. L-ProlineNAD+ 5-Oxidoreductase, EC 1.5.1.2, 1.5.99.8
   NAD+ + L-proline → 1-Pyrroline-5-carboxylate + 2 H+ + NADH  (cytosol)
   Genes: proC [WP_001831307.1] or SEVCU081_RS06105

27. Proline Dehydrogenase, EC 1.5.-.-, 1.5.99.8
   FAD + L-proline → 1-Pyrroline-5-carboxylate + FADH2 + H+  (cytosol)
   Genes: SEVCU081_RS08620

28. Proline dehydrogenase (trans-4-Hydroxy-L-proline), EC 1.5.99.8
   trans-4-hydroxy-L-proline + FAD ⇌ L-1-Pyrroline-3-hydroxy-5-carboxylate + FADH2 + H+  (cytosol)
   Genes: SEVCU081_RS08620 or SEVCU081_RS10805

29. Spermidine:putrescine 4-aminobutyltransferase
   Putrescine + Spermidine ⇌ trimethylenediaminium + Homospermidine  (cytosol)
   Genes: SEVCU081_RS06625 or WP_001831348.1 or EQW00_RS11640 [WP_001829386.1]

30. Putrescine:putrescine 4-aminobutyltransferase (ammonia-forming)
   2 Putrescine ⇌ Homospermidine + Ammonium  (cytosol)
   Genes: EQW00_RS11640 [WP_001829386.1] or WP_001831348.1 or SEVCU081_RS06625

31. Succinylarginine dihydrolase, EC 2.6.1.69
   2 H2O + 2 H+ + N2-Succinyl-L-arginine → CO2 + 2 Ammonium + N2-Succinyl-L-ornithine  (cytosol)
   Genes: SEVCU081_RS04855 or WP_001831882.1

32. Spermidine acetyltransferase, EC 2.3.1.57
   Acetyl-CoA + Spermidine → N(1)-acetylspermidinium(2+) + CoA + H+  (cytosol)
   Genes: SEVCU081_RS04625 or WP_001832188.1

33. Spermidine acetyltransferase (N8), EC 2.3.1.57, 2.6.1.29
   Acetyl-CoA + Spermidine → CoA + H+ + N(8)-acetylspermidinium(2+)  (cytosol)
   Genes: SEVCU081_RS04625 or WP_001832188.1

34. urease, EC 3.5.1.5
   H2O + 2 H+ + Urea → CO2 + 2 Ammonium  (cytosol)
   Genes: (SEVCU081_RS00715 and SEVCU081_RS00725 and SEVCU081_RS00720) or ((SEVCU081_RS00740 or ureG [WP_001832410.1]) and SEVCU081_RS00745 and (SEVCU081_RS00735 or WP_002456972.1) and (ureE [WP_001832382.1] or SEVCU081_RS00730))